A KEGG organism pathway
Organism: Xanthomonas sp. ISO98C4 (Prokaryotes > Bacteria > other Gammaproteobacteria > Xanthomonas)
Derived from the reference map by orthology, which does not show that the pathway is active here.
Only part of this genome's gene assignments is listed here.

## Reactions
  UDP-N-acetyl-alpha-D-glucosamine => UDP-N-acetyl-3-(1-carboxyvinyl)-D-glucosamine. Phosphoenolpyruvate + UDP-N-acetyl-alpha-D-glucosamine <=> UDP-N-acetyl-3-(1-carboxyvinyl)-D-glucosamine + Orthophosphate (R00660, EC 2.5.1.7). Catalysed by UDP-N-acetylglucosamine 1-carboxyvinyltransferase: AC801_14740.
  UDP-N-acetyl-3-(1-carboxyvinyl)-D-glucosamine => UDP-N-acetylmuramate. UDP-N-acetylmuramate + NAD+ <=> UDP-N-acetyl-3-(1-carboxyvinyl)-D-glucosamine + NADH + H+ (R03191, EC 1.3.1.98). Catalysed by UDP-N-acetylmuramate dehydrogenase: AC801_09115.
  UDP-N-acetylmuramate => UDP-N-acetylmuramoyl-L-alanine. ATP + UDP-N-acetylmuramate + L-Alanine <=> ADP + Orthophosphate + UDP-N-acetylmuramoyl-L-alanine (R03193, EC 6.3.2.8). Catalysed by UDP-N-acetylmuramate--alanine ligase: murC (AC801_04040).
  UDP-N-acetylmuramoyl-L-alanyl-gamma-D-glutamyl-L-lysine + D-Alanyl-D-alanine => UDPMurNAc(oyl-L-Ala-D-gamma-Glu-L-Lys-D-Ala-D-Ala). ATP + UDP-N-acetylmuramoyl-L-alanyl-gamma-D-glutamyl-L-lysine + D-Alanyl-D-alanine <=> ADP + Orthophosphate + UDPMurNAc(oyl-L-Ala-D-gamma-Glu-L-Lys-D-Ala-D-Ala) (R04573, EC 6.3.2.10). Catalysed by UDP-N-acetylmuramoyl-tripeptide--D-alanyl-D-alanine ligase: AC801_04020.
  UDP-N-acetylmuramoyl-L-alanyl-gamma-D-glutamyl-meso-2,6-diaminopimelate + D-Alanyl-D-alanine => UDP-N-acetylmuramoyl-L-alanyl-D-glutamyl-6-carboxy-L-lysyl-D-alanyl-D-alanine. ATP + UDP-N-acetylmuramoyl-L-alanyl-gamma-D-glutamyl-meso-2,6-diaminopimelate + D-Alanyl-D-alanine <=> ADP + Orthophosphate + UDP-N-acetylmuramoyl-L-alanyl-D-glutamyl-6-carboxy-L-lysyl-D-alanyl-D-alanine (R04617, EC 6.3.2.10). Catalysed by UDP-N-acetylmuramoyl-tripeptide--D-alanyl-D-alanine ligase: AC801_04020.
  UDP-N-acetylmuramoyl-L-alanine => UDP-N-acetyl-alpha-D-muramoyl-L-alanyl-L-glutamate. ATP + UDP-N-acetylmuramoyl-L-alanine + L-Glutamate <=> ADP + Orthophosphate + UDP-N-acetyl-alpha-D-muramoyl-L-alanyl-L-glutamate (R12272, EC 6.3.2.53). Catalysed by UDP-N-acetylmuramoyl-L-alanine---L-glutamate ligase: murD (AC801_14450).
  UDP-N-acetyl-alpha-D-muramoyl-L-alanyl-L-glutamate => UDP-N-acetylmuramoyl-L-alanyl-D-glutamate. ATP + UDP-N-acetyl-alpha-D-muramoyl-L-alanyl-L-glutamate + H2O <=> AMP + Diphosphate + UDP-N-acetylmuramoyl-L-alanyl-D-glutamate (R12271, EC 5.1.1.23). Catalysed by UDP-N-acetyl-alpha-D-muramoyl-L-alanyl-L-glutamate epimerase: AC801_14455.
  UDP-N-acetyl-3-(1-carboxyvinyl)-D-glucosamine => UDP-N-acetylmuramate. UDP-N-acetylmuramate + NADP+ <=> UDP-N-acetyl-3-(1-carboxyvinyl)-D-glucosamine + NADPH + H+ (R03192, EC 1.3.1.98). Catalysed by UDP-N-acetylmuramate dehydrogenase: AC801_09115.
  D-Alanine <=> D-Alanyl-D-alanine. ATP + 2 D-Alanine <=> ADP + Orthophosphate + D-Alanyl-D-alanine (R01150, EC 6.3.2.4). Catalysed by D-alanine-D-alanine ligase: AC801_04045.
  di-trans,poly-cis-Undecaprenyl diphosphate => di-trans,poly-cis-Undecaprenyl phosphate. di-trans,poly-cis-Undecaprenyl diphosphate + H2O <=> di-trans,poly-cis-Undecaprenyl phosphate + Orthophosphate (R05627, EC 3.6.1.27). Catalysed by undecaprenyl-diphosphatase: AC801_05230.

## Other genes on the map
  AC801_17140: peptidase [K05366; EC 2.4.99.28, 3.4.16.4]
  AC801_05645: penicillin-binding protein [K05367; EC 2.4.99.28]
  AC801_06120: peptidase [K07260; EC 3.4.17.14]

This pathway is Peptidoglycan biosynthesis - Xanthomonas sp. ISO98C4.
KEGG pathway xan00550
Class: Metabolism > Glycan biosynthesis and metabolism
